One subsystem of AGORA2 Streptococcus salivarius PS4, a genome-scale metabolic model of Streptococcus salivarius PS4, version 2.01: 7 reactions and 2 genes.

reaction | equation | compartment | EC | gene rule | PMID
Ferrochelatase, Cytosol | Fe2+ + Protoporphyrin → 2 H+ + Protoheme | cytosol | - | PS4_RS04550 | -
glutamate-1-semialdehyde aminotransferase | L-Glutamate 1-semialdehyde ⇌ 5-Amino-4-oxopentanoate | cytosol | 5.4.3.8 | - | -
Porphobilinogen Synthase | 2 5-Amino-4-oxopentanoate → 2 H2O + H+ + Porphobilinogen | cytosol | 4.2.1.24 | - | -
Hydroxymethylbilane Synthase | H2O + 4 Porphobilinogen → Hydroxymethylbilane + 4 Ammonium | cytosol | 2.5.1.61, 4.3.1.8 | - | -
Uroporphyrinogen-Iii Synthase | Hydroxymethylbilane → H2O + Uroporphyrinogen III | cytosol | 4.2.1.75 | - | -
Uroporphyrinogen Decarboxylase (Uroporphyrinogen Iii) | 4 H+ + Uroporphyrinogen III → 4 CO2 + Coproporphyrinogen III | cytosol | 4.1.1.37 | - | -
Coproporphyrinogen Oxidase (O2 Required) | Coproporphyrinogen III + 2 H+ + O2 → 2 CO2 + 2 H2O + Protoporphyrinogen IX | cytosol | 1.3.3.3 | PS4_RS06655 | -

Subsystem: Heme synthesis